phenylethanol biosynthesis in an organism or community that the file does not name
Subsystem of filtered-Reactions.tbl (DriesClose/Validation-PaRMMoSaHN), a genome-scale metabolic model of an organism or community that the file does not name. It holds 17 reactions and 6 genes.

reaction | equation | compartment | EC | gene rule | PMID
rxn00543_c0: Ethanol:NAD+ oxidoreductase | NAD + Ethanol <-> H+ + NADH + Acetaldehyde | cytosol | 1.1.1.1 | OCPOBL_06535 or OCPOBL_15640 | -
rxn00763_c0: Glycerol:NAD+ oxidoreductase | NAD + Glycerol <-> H+ + NADH + D-Glyceraldehyde | cytosol | 1.1.1.1 | OCPOBL_06535 or OCPOBL_15640 or OCPOBL_23490 | -
rxn01530_c0: Retinol:NAD+ oxidoreductase | NAD + Retinol <-> H+ + NADH + Retinal | cytosol | 1.1.1.1 | OCPOBL_06535 or OCPOBL_15640 | -
rxn01710_c0: Propane-1,3-diol:NAD+ 1-oxidoreductase | H+ + NADH + Propanal <-> NAD + Optal | cytosol | 1.1.1.1 | OCPOBL_06535 or OCPOBL_10960 or OCPOBL_14770 or OCPOBL_15640 or OCPOBL_18875 | -
rxn01902_c0: Phenylethylalcohol:NAD+ oxidoreductase | NAD + 2-phenylethanol <-> H+ + NADH + alpha-Tolualdehyde | cytosol | 1.1.1.1 | OCPOBL_06535 or OCPOBL_15640 | -
rxn02996_c0: 4-Hydroxyphenylethanol:NAD+ oxidoreductase | NAD + Tyrosol <-> H+ + NADH + 4-Hydroxyphenylacetaldehyde | cytosol | 1.1.1.1 | OCPOBL_06535 or OCPOBL_15640 | -
rxn03282_c0: rxn03282 | NAD + 5beta-Cholestane-3alpha,7alpha,26-triol <-> H+ + NADH + 3alpha,7alpha-Dihydroxy-5beta-cholestan-26-al | cytosol | 1.1.1.1 | OCPOBL_06535 or OCPOBL_15640 | -
rxn03333_c0: 3,4-Dihydroxyphenylethyleneglycol:NAD+ oxidoreductase | NAD + 3,4-Dihydroxyphenylethyleneglycol <-> H+ + NADH + 3,4-Dihydroxymandelaldehyde | cytosol | 1.1.1.1 | OCPOBL_06535 or OCPOBL_15640 | -
rxn03955_c0: 3-Methylbutanol:NAD(P) oxidoreductase | NAD + Isoamyl alcohol <-> H+ + NADH + 3-Methylbutanal | cytosol | 1.1.1.1 | OCPOBL_06535 or OCPOBL_15640 | -
rxn04726_c0: 1-hydroxymethylnaphthalene:NAD+ oxidoreductase | NAD + 1-Naphthalenemethanol <-> H+ + NADH + 1-Naphthaldehyde | cytosol | 1.1.1.1 | OCPOBL_06535 or OCPOBL_15640 | -
rxn04736_c0: (2-naphthyl)methanol:NAD+ oxidoreductase | NAD + (2-Naphthyl)methanol <-> H+ + NADH + 2-Naphthaldehyde | cytosol | 1.1.1.1 | OCPOBL_06535 or OCPOBL_15640 | -
rxn04908_c0: Trichloroethanol:NAD+ oxidoreductase | H+ + NADH + Chloral hydrate -> H2O + NAD + Trichloroethanol | cytosol | 1.1.1.1 | OCPOBL_06535 or OCPOBL_15640 | -
rxn11809_c0: alcophosphamide:NAD+ oxidoreductase | H+ + NADH + Aldophosphamide <-> NAD + Alcophosphamide | cytosol | 1.1.1.1 | OCPOBL_06535 or OCPOBL_15640 | -
rxn11834_c0: 2-phenyl-1,3-propanediol monocarbamate:NAD+ oxidoreductase | NAD + 2-Phenyl-1,3-propanediol monocarbamate <-> H+ + NADH + 3-Carbamoyl-2-phenylpropionaldehyde | cytosol | 1.1.1.1 | OCPOBL_06535 or OCPOBL_15640 | -
rxn11838_c0: 4-hydroxy-5-phenyltetrahydro-1,3-oxazin-2-one:NAD+ oxidoreductase | NAD + 4-Hydroxy-5-phenyltetrahydro-1,3-oxazin-2-one <-> H+ + NADH + 5-Phenyl-1,3-oxazinane-2,4-dione | cytosol | 1.1.1.1 | OCPOBL_06535 or OCPOBL_15640 | -
rxn14054_c0: trans-3-Chloro-2-propene-1-ol:NAD+ oxidoreductase | NAD + trans-3-Chloro-2-propene-1-ol <-> H+ + NADH + 3-Chloroallyl aldehyde | cytosol | 1.1.1.1 | OCPOBL_06535 or OCPOBL_15640 | -
rxn14089_c0: cis-3-Chloro-2-propene-1-ol:NAD+ oxidoreductase | NAD + cis-3-Chloro-2-propene-1-ol <-> H+ + NADH + cis-3-Chloroallyl aldehyde | cytosol | 1.1.1.1 | OCPOBL_06535 or OCPOBL_15640 | -

Genes: OCPOBL_06535, OCPOBL_15640, OCPOBL_23490, OCPOBL_10960, OCPOBL_14770, OCPOBL_18875